One subsystem of AGORA2 Salmonella enterica subsp enterica serovar Agona str 64 H 00, a genome-scale metabolic model of Salmonella enterica subsp enterica serovar Agona str 64 H 00, version 2.01: 30 reactions and 54 genes.

reaction | equation | compartment | EC | gene rule | PMID
5-dehydro-D-gluconate reductase | 5-Dehydro-D-gluconate + proton + Nicotinamide adenine dinucleotide phosphate - reduced <=> D-gluconate + Nicotinamide adenine dinucleotide phosphate | cytosol | 1.1.1.69 | (SA64_RS26845 or SA64_RS23205) or (WP_000998688.1 or WP_000125688.1) | -
D-Glucono-1,5-lactone lactonohydrolase | Gluconolactone + Water <=> D-gluconate + proton | cytosol | 3.1.1.17 | WP_000210991.1 | -
Gluconate dehydratase | D-gluconate => 2-Dehydro-3-deoxy-D-gluconate + Water | cytosol | 4.2.1.39 | WP_001273722.1 or SA64_RS13885 | -
gluconokinase | ATP + D-gluconate => 6-Phospho-D-gluconate + ADP + proton | cytosol | 2.7.1.12 | (SA64_RS14635 or WP_000108340.1 or SA64_RS26835) or (SA64_RS14635 or WP_000108340.1 or SA64_RS26835) | -
6-phosphogluconate dehydratase | 6-Phospho-D-gluconate => 2-Dehydro-3-deoxy-D-gluconate 6-phosphate + Water | cytosol | 4.2.1.12 | 1265632.3.2336_2.peg | -
2-dehydro-3-deoxy-phosphogluconate aldolase | 2-Dehydro-3-deoxy-D-gluconate 6-phosphate => Glyceraldehyde 3-phosphate + Pyruvate | cytosol | 4.1.2.14 | - | -
Transaldolase | Glyceraldehyde 3-phosphate + Sedoheptulose 7-phosphate <=> D-Erythrose 4-phosphate + D-Fructose 6-phosphate | cytosol | 2.2.1.2 | 1265632.3.3873_41.peg or 1265632.3.4160_41.peg | -
Sedoheptulose 1,7-bisphosphate D-glyceraldehyde-3-phosphate-lyase | Sedoheptulose 1,7-bisphosphate <=> Dihydroxyacetone phosphate + D-Erythrose 4-phosphate | cytosol | 4.1.2.13 | SA64_RS07695 or SA64_RS20415 | -
Transketolase | D-Erythrose 4-phosphate + D-xylulose 5-phosphate(2-) <=> D-Fructose 6-phosphate + Glyceraldehyde 3-phosphate | cytosol | 2.2.1.1 | 1265632.3.141_42.peg or 1265632.3.4159_42.peg or 1265632.3.518_43.peg or 1265632.3.519_44.peg | -
D-xylulose-5-phosphate:thiamin diphosphate glycolaldehydetransferase | proton + Thiamine diphosphate + D-xylulose 5-phosphate(2-) <=> alpha,beta-Dihydroxyethyl-ThDP + Glyceraldehyde 3-phosphate | cytosol | - | WP_000006778.1 | -
Transketolase | alpha-D-Ribose 5-phosphate + D-xylulose 5-phosphate(2-) <=> Glyceraldehyde 3-phosphate + Sedoheptulose 7-phosphate | cytosol | 2.2.1.1 | 1265632.3.141_42.peg or 1265632.3.4159_42.peg or 1265632.3.518_43.peg or 1265632.3.519_44.peg | -
ATPSedoheptulose 7-phosphate 1-phosphotransferase | ATP + Sedoheptulose 7-phosphate => ADP + proton + Sedoheptulose 1,7-bisphosphate | cytosol | 2.7.1.11 | SA64_RS22635 | -
Phosphogluconate Dehydrogenase | 6-Phospho-D-gluconate + Nicotinamide adenine dinucleotide phosphate => Carbon dioxide + Nicotinamide adenine dinucleotide phosphate - reduced + D-ribulose 5-phosphate(2-) | cytosol | 1.1.1.351, 1.1.1.44 | 1265632.3.3053_18.peg | -
Ribulose 5-Phosphate 3-Epimerase | D-ribulose 5-phosphate(2-) <=> D-xylulose 5-phosphate(2-) | cytosol | 5.1.3.1 | (SA64_RS22995 or WP_000816286.1 or SA64_RS27880) or (WP_001747576.1 or SA64_RS20695) | -
Ribose-5-Phosphate Isomerase | alpha-D-Ribose 5-phosphate <=> D-ribulose 5-phosphate(2-) | cytosol | 5.3.1.6 | SA64_RS07720 or WP_000189741.1 | -
Deoxyribokinase | ATP + 2-deoxy-D-ribose => 2-deoxy-D-ribose 5-phosphate(2-) + ADP + proton | cytosol | 2.7.1.15 | SA64_RS25400 or WP_001520529.1 or WP_000350272.1 or WP_000844730.1 or SA64_RS15720 | -
Deoxyribose-Phosphate Aldolase | 2-deoxy-D-ribose 5-phosphate(2-) => Acetaldehyde + Glyceraldehyde 3-phosphate | cytosol | 4.1.2.4 | - | -
2-Deoxy-D-Ribose 1-Phosphate 1, 5-Phosphomutase Ec:5.4.2.7 | 2-Deoxy-D-ribose 1-phosphate <=> 2-deoxy-D-ribose 5-phosphate(2-) | cytosol | 5.4.2.7 | (SA64_RS24185 or WP_000816454.1) or SA64_RS13075 | -
glucose 6-phosphate dehydrogenase | D-Glucose 6-phosphate + Nicotinamide adenine dinucleotide phosphate => 6-phospho-D-glucono-1,5-lactone + proton + Nicotinamide adenine dinucleotide phosphate - reduced | cytosol | - | SA64_RS17515 or (WP_000301711.1 or WP_000240837.1) | -
6-Phosphogluconolactonase | 6-phospho-D-glucono-1,5-lactone + Water => 6-Phospho-D-gluconate + proton | cytosol | 3.1.1.31 | 1265632.3.4324_32.peg | -
Glucose dehydrogenase (ubiquinone-8 as acceptor), periplasmatic | D-glucose [periplasm] + Water [periplasm] + Ubiquinone-8 [cytosol] => D-gluconate [periplasm] + proton [periplasm] + Ubiquinol-8 [cytosol] | several | - | - | -
ATP:Sedoheptulose 1-Phosphotransferase | Sedoheptulose + ATP <=> Sedoheptulose 1-phosphate + ADP + proton | cytosol | 2.7.1.3 | SA64_RS22760 | -
L-idonate 5-dehydrogenase | 5-Dehydro-D-gluconate + proton + Nicotinamide adenine dinucleotide - reduced <=> L-Idonate + Nicotinamide adenine dinucleotide | cytosol | 1.1.1.264 | (WP_001131634.1 or SA64_RS26840 or WP_000453362.1 or SA64_RS23195) or (SA64_RS23195 or WP_000453362.1 or SA64_RS26840 or WP_001131634.1) | -
L-indonate 5-dehydrogenase (NADP) | 5-Dehydro-D-gluconate + proton + Nicotinamide adenine dinucleotide phosphate - reduced => L-Idonate + Nicotinamide adenine dinucleotide phosphate | cytosol | 1.1.1.264 | (WP_001131634.1 or SA64_RS23195 or WP_000453362.1 or SA64_RS26840) or (SA64_RS26840 or WP_000453362.1 or SA64_RS23195 or WP_001131634.1) | -
Phosphopentomutase | alpha-D-Ribose 1-phosphate <=> alpha-D-Ribose 5-phosphate | cytosol | 5.4.2.-, 5.4.2.2, 5.4.2.7 | (WP_000816454.1 or SA64_RS24185) or SA64_RS13075 | -
Phosphoribosylpyrophosphate Synthetase | ATP + alpha-D-Ribose 5-phosphate <=> AMP + proton + 5-Phospho-alpha-D-ribose 1-diphosphate | cytosol | 2.7.6.1 | (SA64_RS17045 or WP_001518537.1) or WP_000226841.1 | -
Ribokinase | ATP + D-ribose => ADP + proton + alpha-D-Ribose 5-phosphate | cytosol | 2.7.1.15 | WP_001520529.1 or SA64_RS25400 or SA64_RS15720 or WP_000844730.1 or WP_000350272.1 | -
D-Ribulokinase | ATP + D-ribulose => ADP + proton + D-ribulose 5-phosphate(2-) | cytosol | 2.7.1.47 | (SA64_RS11965 or WP_000951827.1) or (SA64_RS20385 or WP_001182167.1) | -
L-ribulokinase (L-ribulose) | ATP + L-Ribulose => ADP + proton + L-Ribulose 5-phosphate | cytosol | 2.7.1.16 | WP_000951827.1 or SA64_RS11965 | -
Xylulokinase | ATP + D-xylulose => ADP + proton + D-xylulose 5-phosphate(2-) | cytosol | 2.7.1.17 | SA64_RS14075 | -

Subsystem: Pentose phosphate pathway